Reactions with no subsystem in Enterococcus faecium 841V03
Subsystem of AGORA2 Enterococcus faecium 841V03, a genome-scale metabolic model of Enterococcus faecium 841V03, version 2.01. It holds 6 reactions and 6 genes.

1. ATP synthase (four protons for one ATP), EC 3.6.3.14
   ADP [cytosol] + 4 H+ [extracellular space] + phosphate [cytosol] => ATP [cytosol] + H2O [cytosol] + 3 H+ [cytosol]
   Genes: unknown gene and SEU_RS07190 and unknown gene and SEU_RS07195 and unknown gene and SEU_RS07185 and unknown gene and SEU_RS07205 and SEU_RS07200
   MetaNetX MNXR81785

2. frdo, EC 1.18.1.2
   Reduced ferredoxin + NADP+ => Oxidized ferredoxin + H+ + NADPH  (cytosol)

3. NADH dehydrogenase (menaquinone-8 & 0 protons), EC 1.6.5.3
   H+ + Menaquinone 8 + NADH => Menaquinol 8 + NAD+  (cytosol)
   Genes: SEU_RS14320
   MetaNetX MNXR83428

4. NADH dehydrogenase (ubiquinone-8 ), EC 1.6.5.3
   H+ + NADH + Ubiquinone-8 => NAD+ + Ubiquinol-8  (cytosol)
   Genes: SEU_RS14320
   MetaNetX MNXR83430

5. NADH dehydrogenase (demethylmenaquinone-8 & 0 protons), EC 1.6.5.3
   2-Demethylmenaquinone 8 + H+ + NADH => 2-Demethylmenaquinol 8 + NAD+  (cytosol)
   Genes: SEU_RS14320
   MetaNetX MNXR26765

6. bio1
   0.0079397 10-Formyltetrahydrofolate + 0.0079397 2-Demethylmenaquinone 8 + 0.0079397 5-Methyltetrahydrofolate + 0.0079397 acyl carrier protein + 0.0018061 Peptidoglycan polymer (n subunits) + 0.0079397 Adenosylcobalamin + 0.0018061 Anteisoheptadecanoyllipoteichoic acid (n=24), linked, unsubstituted + 0.0018061 Anteisoheptadecanoyllipoteichoic acid (n=24), linked, N-acetyl-D-glucosamine + 0.0018061 Anteisoheptadecanoyllipoteichoic acid (n=24), linked, D-alanine substituted + 0.0018061 Anteisoheptadecanoyllipoteichoic acid (n=24), linked, glucose substituted + 0.26756 L-alanine + 0.0079397 S-Adenosyl-L-methionine + 0.1934 L-arginine + 0.14833 L-asparagine + 0.14833 L-aspartate + 41.2914 ATP + 0.0079397 calcium(2+) + 0.0079397 Chloride + 0.0085871 cardiolipin (tetraoctadecanoyl, n-C18:0) + 0.0085871 cardiolipin (14-methyl-hexadecanoyl, anteiso-C17) + 0.0085871 cardiolipin (15-methyl-hexadecanoyl, iso-C17) + 0.0079397 CoA + 0.0079397 Co2+ + 0.026124 CTP + 0.0079397 Cu2+ + 0.056954 L-cysteine + 0.016529 dATP + 0.010348 dCTP + 0.010348 dGTP + DNA replication + 0.016529 dTTP + 0.0079397 FAD + 0.0079397 Fe2+ + 0.0079397 Fe3+ + 0.261 L-glutamine + 0.261 L-glutamate + 0.40933 Glycine + 0.0018061 glycerol teichoic acid (n=45), linked, unsubstituted + 0.0018061 glycerol teichoic acid (n=45), linked, D-ala substituted + 0.0018061 glycerol teichoic acid (n=45), linked, glucose substituted + 0.0079397 Reduced glutathione + 0.042403 GTP + 41.257 H+ + 0.081948 L-histidine + 0.0018061 Isoheptadecanoyllipoteichoic acid (n=24), linked, unsubstituted + 0.0018061 Isoheptadecanoyllipoteichoic acid (n=24), linked, N-acetyl-D-glucosamine + 0.0018061 Isoheptadecanoyllipoteichoic acid (n=24), linked, D-alanine substituted + 0.0018061 Isoheptadecanoyllipoteichoic acid (n=24), linked, glucose substituted + 0.27043 L-isoleucine + 0.0079397 potassium + 0.34746 L-leucine + 0.3237 L-lysine + 0.1135 L-methionine + 0.0079397 magnesium + 0.0079397 Mn2+ + 0.0079397 Menaquinone 8 + 0.0079397 NAD+ + 0.0079397 NADP+ + 0.0085871 phosphatidylethanolamine (dioctadecanoyl, n-C18:0) + 0.0085871 Phosphatidylethanolamine (14-methyl-hexadecanoyl, anteiso-C17) + 0.0085871 Phosphatidylethanolamine (15-methyl-hexadecanoyl, iso-C17) + 0.0085871 Phosphatidylglycerol (dioctadecanoyl, n-C18:0) + 0.0085871 Phosphatidylglycerol (14-methyl-hexadecanoyl, anteiso-C17) + 0.0085871 Phosphatidylglycerol (15-methyl-hexadecanoyl, iso-C17) + 0.17619 L-phenylalanine + 0.0079397 Protoheme + 0.16103 L-proline + Protein biosynthesis + 0.0079397 Putrescine + 0.0079397 Pyridoxal 5-phosphate + 0.0079397 Ubiquinone-8 + 0.0079397 Riboflavin + RNA transcription + 0.21675 L-serine + 0.0079397 Siroheme + 0.0079397 sulfate + 0.0079397 Spermidine + 0.0018061 Stearoyllipoteichoic acid (n=24), linked, unsubstituted + 0.0018061 Stearoyllipoteichoic acid (n=24), linked, N-acetyl-D-glucosamine + 0.0018061 Stearoyllipoteichoic acid (n=24), linked, D-alanine substituted + 0.0018061 Stearoyllipoteichoic acid (n=24), linked, glucose substituted + 0.0018061 minor teichoic acid (acetylgalactosamine glucose phosphate, n=30) + 0.0079397 5,6,7,8-Tetrahydrofolate + 0.0079397 Thiamine diphosphate + 0.18684 L-threonine + 0.054496 L-tryptophan + 0.11104 L-tyrosine + 0.0018061 Undecaprenyl diphosphate + 0.028225 UTP + 0.30772 L-valine + 0.0079397 Zinc => 0.0072242 Peptidoglycan polymer (n-1 subunits) + 41.257 ADP + 0.0079397 apoprotein + Produced biomass + 0.0079397 Cobinamide + 0.0079397 5,6-Dimethylbenzimidazole + 45.354 H2O + 41.2491 phosphate + 0.1849 Diphosphate  (cytosol)

Genes: SEU_RS07190, SEU_RS07195, SEU_RS07185, SEU_RS07205, SEU_RS07200, SEU_RS14320